One subsystem of GCA_051201525.1 (dienerlab/2026_strain_course), a genome-scale metabolic model of an organism or community that the file does not name: 15 reactions and 11 genes.

- H2O [cytosol] + ATP [cytosol] + LACT [extracellular space] → Phosphate [cytosol] + H+ [cytosol] + ADP [cytosol] + LACT [cytosol]. ATP phosphohydrolase (disaccharide-importing) (EC 3.6.3.18), encoded by CP170812_1_1341 or CP170812_1_1342 or CP170812_1_1680 or CP170812_1_2721 or CP170812_1_580.
- H2O + LACT → D-Glucose + Galactose in the cytosol. Lactose galactohydrolase (EC 3.2.1.108), encoded by CP170812_1_1340 or CP170812_1_246 or CP170812_1_2683 or CP170812_1_568 or CP170812_1_785.
- H2O + LACT → Galactose + ALPHA-D-GLUCOSE in the cytosol. Lactose galactohydrolase (EC 3.2.1.108), encoded by CP170812_1_1340 or CP170812_1_246 or CP170812_1_2683 or CP170812_1_568 or CP170812_1_785.
- H2O + LACT → beta D-Galactose + ALPHA-D-GLUCOSE in the cytosol. Lactose galactohydrolase (EC 3.2.1.108), encoded by CP170812_1_1340 or CP170812_1_2683 or CP170812_1_785.
- H2O + LACT → beta-D-Glucose + beta D-Galactose in the cytosol. Lactase (EC 3.2.1.108), encoded by CP170812_1_1340 or CP170812_1_2683 or CP170812_1_785.
- H2O [cytosol] + ATP [cytosol] + Amylotriose [extracellular space] → Phosphate [cytosol] + H+ [cytosol] + ADP [cytosol] + Amylotriose [cytosol]. ATP phosphohydrolase (disaccharide-importing) (EC 7.5.2.1), encoded by CP170812_1_1680 or CP170812_1_2721 or CP170812_1_580.
- H2O [cytosol] + ATP [cytosol] + Maltoheptaose [extracellular space] → Phosphate [cytosol] + H+ [cytosol] + ADP [cytosol] + Maltoheptaose [cytosol]. ATP phosphohydrolase (disaccharide-importing) (EC 7.5.2.2), encoded by CP170812_1_1680 or CP170812_1_2721 or CP170812_1_580.
- H2O [cytosol] + ATP [cytosol] + TRHL [extracellular space] → Phosphate [cytosol] + H+ [cytosol] + ADP [cytosol] + TRHL [cytosol]. ATP phosphohydrolase (disaccharide-importing) (EC 3.6.3.18), encoded by CP170812_1_1680 or CP170812_1_2721 or CP170812_1_580.
- H2O [cytosol] + ATP [cytosol] + Stachyose [extracellular space] → Phosphate [cytosol] + H+ [cytosol] + ADP [cytosol] + Stachyose [cytosol]. ATP phosphohydrolase (disaccharide-importing) (EC 3.6.3.18), encoded by CP170812_1_1680 or CP170812_1_2721 or CP170812_1_580.
- H2O [cytosol] + ATP [cytosol] + beta-Lactose [extracellular space] → Phosphate [cytosol] + H+ [cytosol] + ADP [cytosol] + beta-Lactose [cytosol]. ATP phosphohydrolase (lbeta-lactose importing) (EC 7.5.2.2), encoded by CP170812_1_1680 or CP170812_1_2721 or CP170812_1_580.
- H2O + beta-Lactose → beta-D-Glucose + beta D-Galactose in the cytosol. Lactose galactohydrolase (EC 3.2.1.108), encoded by CP170812_1_1340 or CP170812_1_2683 or CP170812_1_785.
- H2O + beta-Lactose → D-Glucose + Galactose in the cytosol. Lactose galactohydrolase (EC 3.2.1.108), encoded by CP170812_1_1340 or CP170812_1_2683 or CP170812_1_785.
- H2O [cytosol] + ATP [cytosol] + Lacto-N-biose [extracellular space] → Phosphate [cytosol] + H+ [cytosol] + ADP [cytosol] + Lacto-N-biose [cytosol]. Lacto-N-biose ABC transporter (EC 7.5.2.2), encoded by CP170812_1_1680 or CP170812_1_2721 or CP170812_1_580.
- Phosphate + Lacto-N-biose → D-Galactose 1-phosphate + N-Acetyl-D-glucosamine in the cytosol. beta-D-Galactopyranosyl-(13)-N-acetyl-D-hexosamine:phosphate galactosyltransferase (EC 2.4.1.211), encoded by CP170812_1_1520.
- Phosphate + Lacto-N-biose → D-Galactose 1-phosphate + N-Acetyl-beta-D-glucosamine in the cytosol. beta-D-galactopyranosyl-(1->3)-N-acetyl-D-hexosamine:phosphate galactosyltransferase (EC 2.4.1.211), encoded by CP170812_1_1520.

Genes: CP170812_1_1340, CP170812_1_246, CP170812_1_2683, CP170812_1_568, CP170812_1_785, CP170812_1_1520, CP170812_1_1341, CP170812_1_1342, CP170812_1_1680, CP170812_1_2721, CP170812_1_580

Subsystem: LNT-DEGRADATION